Listeria_monocytogenes_SLCC_7179 (opencobra/cobratoolbox): Urea cycle
Organism: Listeria monocytogenes
7 reactions and 4 genes.

1. N-acetylglutamate synthase (ACGS), EC 2.3.1.1
   Acetyl-CoA + L-glutamate(1-) => N-acetyl-L-glutamate(2-) + Coenzyme A + proton  (cytosol)
   Genes: 879090.7.peg.1568

2. Acetylornithine deacetylase, reversible (ACODAr)
   N(2)-acetyl-L-ornithine + Water <=> acetate + Ornithine  (cytosol)
   Genes: 879090.7.peg.262

3. ornithine carbamoyltransferase (OCBT), EC 2.1.3.3
   Carbamoyl phosphate + Ornithine <=> L-citrulline + proton + hydrogenphosphate  (cytosol)
   Genes: 879090.7.peg.1565

4. Ornithine Decarboxylase (ORNDC), EC 4.1.1.17
   proton + Ornithine => carbon dioxide + Putrescine  (cytosol)

5. Spermidine Synthase (SPMS), EC 2.5.1.16
   S-Adenosylmethioninamine + Putrescine => 5-Methylthioadenosine + proton + Spermidine  (cytosol)

6. N-acetyl-g-glutamyl-phosphate reductase (AGPR), EC 1.2.1.38
   2-acetamido-5-oxopentanoate + Nicotinamide adenine dinucleotide phosphate + hydrogenphosphate <=> N-acetyl-L-gamma-glutamyl phosphate(3-) + proton + Nicotinamide adenine dinucleotide phosphate - reduced  (cytosol)
   Genes: 879090.7.peg.1569

7. L-Glutamate 5-Semialdehyde Dehydratase (Spontaneous) (G5SADs)
   L-Glutamate 5-semialdehyde => 1-Pyrroline-5-carboxylate + Water + proton  (cytosol)